One subsystem of SRR9206388.asm1 (Gibbons-Lab/2021_microbiome_course_data), a genome-scale metabolic model of an organism or community that the file does not name: 4 reactions and 2 genes.
The model file names no subsystems; reactions are grouped by the subsystem or pathway that their identifiers have in BiGG, VMH, KEGG or MetaCyc, so a group may be only a fragment of its pathway.

- Cadmium [cytosol] + H+ [periplasm] => Cadmium [extracellular space] + H+ [cytosol]. Cadmium  Cd2  transport out via proton antiport  cytosolexternal, encoded by k141_609_453 and k141_654_202.
- Cadmium [periplasm] + H+ [periplasm] => Cadmium [extracellular space] + H+ [cytosol]. Cadmium  Cd2  transport out via proton antiport  periplasmexternal, encoded by k141_609_453 and k141_654_202.
- H+ [periplasm] + Zinc [cytosol] => H+ [cytosol] + Zinc [extracellular space]. Zinc  Zn2  transport out via proton antiport  cytosolexternal, encoded by k141_609_453 and k141_654_202.
- H+ [periplasm] + Zinc [periplasm] => H+ [cytosol] + Zinc [extracellular space]. Zinc  Zn2  transport out via proton antiport  periplasmexternal, encoded by k141_609_453 and k141_654_202.

Subsystem: Heavy Metal Tolerance